Path2Models BMID000000141007: Sulfur metabolism
Organism: Bradyrhizobium sp. (strain ORS278)
14 reactions and 18 genes.
The model assigns no subsystems; reactions are grouped by the KEGG pathway of their KEGG reaction, so a group may be only a fragment of its pathway. Arrows are two-way because the pipeline did not curate directions.

- acetate + L-cysteine zwitterion ⇌ O-acetyl-L-serine zwitterion + hydrogen sulfide in the intracellular. O3-acetyl-L-serine:hydrogen-sulfide 2-amino-2-carboxyethyltransferase (EC 2.5.1.47, 2.5.1.49, 2.5.1.65, 4.2.99.8), encoded by BRADO3909 or BRADO3987.
- CoA + O-acetyl-L-serine zwitterion ⇌ acetyl-CoA(4-) + L-serine in the intracellular. acetyl-CoA:L-serine O-acetyltransferase (EC 2.3.1.30), encoded by BRADO2093 or BRADO2940 or BRADO4275 or BRADO5389.
- O-succinyl-L-homoserinate(1-) + hydrogen sulfide ⇌ homocysteine zwitterion + succinate(2-) in the intracellular. O4-succinyl-L-homoserine:hydrogen sulfide S-(3-amino-3-carboxypropyl)transferase (EC 2.5.1.-, 2.5.1.48, 4.2.99.9), encoded by BRADO6770.
- CO(2) + ammonioacetaldehyde + succinate(2-) + HSO(3)(-) ⇌ 2-oxoglutarate + taurine + dioxygen in the intracellular. Taurine, 2-oxoglutarate:O2 oxidoreductase (sulfite-forming) (EC 1.14.11.17), encoded by BRADO4030 or BRADO4292.
- 3 H2O + 3 NADP(+) + hydrogen sulfide ⇌ 3 H(+) + 3 NADPH + HSO(3)(-) in the intracellular. hydrogen-sulfide:NADP+ oxidoreductase (EC 1.8.1.2, 1.8.2.2), encoded by BRADO1067 or BRADO3794.
- H(+) + thioredoxin disulfide + adenosine 3',5'-bisphosphate + HSO(3)(-) ⇌ thioredoxin + 3'-phosphoadenosine-5'-phosphosulfate in the intracellular. adenosine 3',5'-bisphosphate,sulfite:oxidized-thioredoxin oxidoreductase (3'-phosphoadenosine-5'-phosphosulfate -forming) (EC 1.8.4.8), encoded by BRADO1069.
- H(+) + 3'-phosphoadenosine-5'-phosphosulfate + ADP ⇌ adenosine 5'-phosphosulfate + ATP in the intracellular. ATP:adenylylsulfate 3'-phosphotransferase (EC 2.7.1.25), encoded by BRADO1063 or BRADO5193 or BRADO1471.
- H(+) + ATP + sulfate ⇌ diphosphate(3-) + adenosine 5'-phosphosulfate in the intracellular. ATP:sulfate adenylyltransferase (EC 2.7.7.4), encoded by BRADO1063 or BRADO1064 or BRADO5192 or BRADO5193.
- H2O + 3'-phosphoadenosine-5'-phosphosulfate ⇌ adenosine 5'-phosphosulfate + phosphate in the intracellular. 3'-Phospho-5'-adenylyl sulfate 3'-phosphohydrolase (EC 3.1.3.7), encoded by BRADO1471 or BRADO1063 or BRADO5193.
- H(+) + sulfate + ADP ⇌ adenosine 5'-phosphosulfate + phosphate in the intracellular. ADP:sulfate adenylyltransferase (EC 2.7.7.5), encoded by BRADO1063 or BRADO1064 or BRADO5192 or BRADO5193.
- H2O + adenosine 5'-phosphosulfate ⇌ 2 H(+) + AMP + sulfate in the intracellular. Adenylylsulfate sulfohydrolase (EC 3.6.2.1), encoded by BRADO1063 or BRADO1064 or BRADO5192 or BRADO5193.
- 8 H(+) + 3 reduced ferredoxin + HSO(3)(-) ⇌ 3 oxidized ferredoxin + 3 H2O + hydrogen sulfide in the intracellular. Hydrogen-sulfide:ferredoxin oxidoreductase (EC 1.8.7.1), encoded by BRADO1067 or BRADO3794.
- 3 H2O + hydrogen sulfide + an oxidized electron acceptor ⇌ 6 H(+) + AH2 + HSO(3)(-) in the intracellular. hydrogen-sulfide:acceptor oxidoreductase (EC 1.8.99.1), encoded by BRADO1067 or BRADO3794.
- CoA + O-succinyl-L-homoserinate(1-) ⇌ L-homoserine zwitterion + succinyl-CoA(5-) in the intracellular. Succinyl-CoA:L-homoserine O-succinyltransferase (EC 2.3.1.46), encoded by BRADO6913.

Genes: BRADO1063, BRADO1064, BRADO5192, BRADO5193, BRADO1471, BRADO6770, BRADO3909, BRADO3987, BRADO2093, BRADO2940, BRADO4275, BRADO5389, BRADO6913, BRADO4030, BRADO4292, BRADO1069, BRADO1067, BRADO3794